Lactobacillus paracasei subsp. paracasei Lpp49 (Tjmoutinho/Lactobacillus): Phenylalanine, tyrosine and tryptophan biosynthesis
Organism: Lacticaseibacillus paracasei subsp. paracasei Lpp49
7 reactions and 9 genes.
The model file names no subsystems; reactions are grouped by the subsystem or pathway that their identifiers have in BiGG, VMH, KEGG or MetaCyc, so a group may be only a fragment of its pathway.

reaction | equation | compartment | EC | gene rule | PMID
Shikimate:NADP+ 3-oxidoreductase | NADP + Shikimate <=> NADPH + H+ + 3-Dehydroshikimate | cytosol | 1.1.1.25, 1.1.1.282 | 1256213_._3_._peg_._644 or 1256213_._3_._peg_._646 | -
L-arogenate:2-oxoglutarate aminotransferase | Oxaloacetate + Pretyrosine <=> L-Aspartate + Prephenate | cytosol | 2.6.1.57, 2.6.1.78 | 1256213_._3_._peg_._2731 or 1256213_._3_._peg_._390 | -
N-(5-Phospho-D-ribosyl)anthranilate:pyrophosphate phosphoribosyl-transferase | Anthranilate + PRPP => PPi + H+ + N-5-phosphoribosyl-anthranilate | cytosol | 2.4.2.18 | 1256213_._3_._peg_._94 | -
N-(5-Phospho-beta-D-ribosyl)anthranilate ketol-isomerase | N-5-phosphoribosyl-anthranilate <=> 1-(2-carboxyphenylamino)-1-deoxyribulose 5-phosphate | cytosol | 5.3.1.24 | 1256213_._3_._peg_._96 | -
1-(2-Carboxyphenylamino)-1-deoxy-D-ribulose-5-phosphate carboxy-lyase(cyclizing) | H+ + 1-(2-carboxyphenylamino)-1-deoxyribulose 5-phosphate => H2O + CO2 + Indoleglycerol phosphate | cytosol | 4.1.1.48 | 1256213_._3_._peg_._95 | -
(1S,2R)-1-C-(indol-3-yl)glycerol 3-phosphate D-glyceraldehyde-3-phosphate-lyase | Indoleglycerol phosphate <=> Glyceraldehyde3-phosphate + indol | cytosol | 4.1.2.8, 4.2.1.20 | 1256213_._3_._peg_._97 and 1256213_._3_._peg_._98 | -
L-serine hydro-lyase (adding indole; L-tryptophan-forming) | L-Serine + indol => H2O + L-Tryptophan | cytosol | 4.2.1.122, 4.2.1.20 | 1256213_._3_._peg_._97 and 1256213_._3_._peg_._98 | -